Generated from BioCyc Pathway/Genome Database (streppneumo/isp): cis-vaccenate biosynthesis
Organism: an organism or community that the file does not name
4 reactions.
The model file names no subsystems; reactions are grouped by the subsystem or pathway that their identifiers have in BiGG, VMH, KEGG or MetaCyc, so a group may be only a fragment of its pathway.

reaction | equation | compartment | EC | gene rule | PMID
RXN-9558 | a cis-vaccen-2-enoyl-[acp]: + NADPH: C21H26N7O17P3 + H+: H => a cis-vaccenoyl-[acp]: + NADP+: C21H25N7O17P3 | CCO-CYTOSOL | - | - | -
RXN-9555 | a cis-vaccenoyl-[acp]: + H2O: H2O => cis-vaccenate: C18H33O2 + a holo-[acyl-carrier protein]: + H+: H | CCO-CYTOSOL | - | - | -
RXN-9556: 3-oxo-cis-vaccenoyl-[acyl-carrier protein] reductase | a 3-oxo-cis-vaccenoyl-[acp]: + NADPH: C21H26N7O17P3 + H+: H => a (R)-3-hydroxy-cis-vaccenoyl-[acp]: + NADP+: C21H25N7O17P3 | CCO-CYTOSOL | - | - | -
RXN-9557: 3-hydroxy-cis-vaccenoyl-[acyl-carrier protein] dehydratase | a (R)-3-hydroxy-cis-vaccenoyl-[acp]: => a cis-vaccen-2-enoyl-[acp]: + H2O: H2O | CCO-CYTOSOL | - | - | -